Gut microbiome atlas model msp_0313: Peptidoglycan biosynthesis
Organism: Veillonella parvula (metagenomic species pangenome msp_0313)
8 reactions.
The model file names no subsystems; reactions are grouped by the subsystem or pathway that their identifiers have in BiGG, VMH, KEGG or MetaCyc, so a group may be only a fragment of its pathway.

1. UDP-N-acetylmuramoyl-L-alanyl-D-glutamyl-L-lysine:alanyl-D-alanine (rxn03140), EC 6.3.2.10
   ATP + Ala-Ala + UDP-N-acetylmuramoyl-L-alanyl-D-glutamyl-L-lysine -> ADP + Phosphate + H+ + UDP-N-acetylmuramoyl-L-alanyl-D-glutamyl-L-lysyl-D-alanyl-D-alanine  (cytosol)

2. UDP-N-acetylmuramoyl-L-alanyl-D-glutamyl-L-lysine:alanyl-D-alanine (rxn03141), EC 6.3.2.10
   ATP + Ala-Ala + UDP-N-acetylmuramoyl-L-alanyl-gamma-D-glutamyl-L-lysine -> ADP + Phosphate + H+ + UDPMurAc(oyl-L-Ala-D-gamma-Glu-L-Lys-D-Ala-D-Ala)  (cytosol)

3. UDPMurAc(oyl-L-Ala-D-gamma-Glu-L-Lys-D-Ala-D-Ala):undecaprenyl- (rxn03903), EC 2.7.8.13
   Undecaprenylphosphate + UDPMurAc(oyl-L-Ala-D-gamma-Glu-L-Lys-D-Ala-D-Ala) <-> UMP + MurAc(oyl-L-Ala-D-gamma-Glu-L-Lys-D-Ala-D-Ala)-diphospho- undecaprenol  (cytosol)

4. UDPMurAc(oyl-L-Ala-D-gamma-Glu-L-Lys-D-Ala-D-Ala):undecaprenyl- (rxn03904), EC 2.7.8.13
   Undecaprenylphosphate + UDP-N-acetylmuramoyl-L-alanyl-D-glutamyl-6-carboxy-L-lysyl-D-alanyl- D-alanine <-> UMP + Undecaprenyl-diphospho-N-acetylmuramoyl-L-alanyl-D-glutamyl-meso-2-6-diaminopimeloyl-D-alanyl-D-alanine  (cytosol)

5. UDP-N-acetylglucosamine-N-acetylmuramyl-(pentapeptide)pyrophosphoryl-undecaprenol N-acetylglucosamine transferase (rxn03408), EC 2.4.1.227
   UDP-N-acetylglucosamine + Undecaprenyl-diphospho-N-acetylmuramoyl-L-alanyl-D-glutamyl-meso-2-6-diaminopimeloyl-D-alanyl-D-alanine <-> UDP + Undecaprenyl-diphospho-N-acetylmuramoyl--N-acetylglucosamine-L-ala-D-glu-meso-2-6-diaminopimeloyl-D-ala-D-ala  (cytosol)

6. UDP-N-acetylglucosamine-N-acetylmuramyl-(pentapeptide)pyrophosphoryl-undecaprenol N-acetylglucosamine transferase (rxn03933), EC 2.4.1.227
   UDP-N-acetylglucosamine + MurAc(oyl-L-Ala-D-gamma-Glu-L-Lys-D-Ala-D-Ala)-diphospho- undecaprenol <-> UDP + Undecaprenyl-diphospho-N-acetylmuramoyl-(N-acetylglucosamine)-L-alanyl-gamma-D-glutamyl-L-lysyl-D-alanyl-D-alanine  (cytosol)

7. Undecaprenyl-diphospho-N-acetylmuramoyl-(N-acetylglucosamine)- (rxn03407), EC 6.3.1.2
   ATP + NH3 + Undecaprenyl-diphospho-N-acetylmuramoyl-(N-acetylglucosamine)-L-alanyl-gamma-D-glutamyl-L-lysyl-D-alanyl-D-alanine -> ADP + Phosphate + H+ + Undecaprenyl-diphospho-N-acetylmuramoyl-(N-acetylglucosamine)-L-alanyl-D-isoglutaminyl-L-lysyl-D-alanyl-D-alanine  (cytosol)

8. Undecaprenyl-diphosphate phosphohydrolase (rxn03901), EC 3.6.1.27
   H2O + Bactoprenyl diphosphate -> Phosphate + H+ + Undecaprenylphosphate  (cytosol)